One subsystem of SRR9206349.asm1 (Gibbons-Lab/2021_microbiome_course_data), a genome-scale metabolic model of an organism or community that the file does not name: 3 reactions and 4 genes.
The model file names no subsystems; reactions are grouped by the subsystem or pathway that their identifiers have in BiGG, VMH, KEGG or MetaCyc, so a group may be only a fragment of its pathway.

1. Acid phosphatase (FMN), EC 3.1.3.102, 3.1.3.2
   FMN C17H19N4O9P + H2O → Phosphate + Riboflavin C17H20N4O6  (cytosol)
   Genes: k141_52_57 or k141_58_10

2. GTP cyclohydrolase II
   GTP + 3 H2O → 2 5 Diamino 6 hydroxy 4 5 phosphoribosylamino pyrimidine + Formate + 2 H+ + Diphosphate  (cytosol)
   Genes: k141_69_10

3. Diaminohydroxyphosphoribosylaminopyrimidine deaminase
   2 5 Diamino 6 hydroxy 4 5 phosphoribosylamino pyrimidine + H2O + H+ → 5-Amino-6-(5'-phosphoribosylamino)uracil + Ammonium  (cytosol)
   Genes: k141_157_167

Subsystem: Riboflavin metabolism